SRR9220662.asm1 (Gibbons-Lab/2021_microbiome_course_data): Transport, Outer Membrane Porin (part 2 of 2)
Organism: an organism or community that the file does not name
283 reactions and 12 genes.
The model file names no subsystems; reactions are grouped by the subsystem or pathway that their identifiers have in BiGG, VMH, KEGG or MetaCyc, so a group may be only a fragment of its pathway.

140. Glyceraldehyde transport via diffusion (extracellular to periplasm) (GLYALDtex)
   D-Glyceraldehyde [extracellular space] <-> D-Glyceraldehyde [periplasm]
   Genes: k141_182_36 or k141_189_131 or k141_197_350 or k141_208_58 or k141_43_85

141. Glycine betaine transport via diffusion (extracellular to periplasm) (GLYBtex)
   Glycine betaine [extracellular space] <-> Glycine betaine [periplasm]
   Genes: k141_182_36 or k141_189_131 or k141_197_350 or k141_208_58 or k141_43_85

142. Glycerol-2-phosphate transport via diffusion (extracellular to periplasm) (GLYC2Ptex)
   Glycerol 2-phosphate [extracellular space] <-> Glycerol 2-phosphate [periplasm]
   Genes: k141_182_36 or k141_189_131 or k141_197_350 or k141_208_58 or k141_43_85

143. Glycerol-3-phosphate transport via diffusion (extracellular to periplasm) (GLYC3Ptex)
   Glycerol 3-phosphate [extracellular space] <-> Glycerol 3-phosphate [periplasm]
   Genes: k141_182_36 or k141_189_131 or k141_197_350 or k141_208_58 or k141_43_85

144. D-glycerate transport via diffusion (extracellular to periplasm) (GLYCAtex)
   (R)-Glycerate [extracellular space] <-> (R)-Glycerate [periplasm]
   Genes: k141_182_36 or k141_189_131 or k141_197_350 or k141_208_58 or k141_43_85

145. Glycolate transport via diffusion (extracellular to periplasm) (GLYCLTtex)
   Glycolate [extracellular space] <-> Glycolate [periplasm]
   Genes: k141_182_36 or k141_189_131 or k141_197_350 or k141_208_58 or k141_43_85

146. Glycerol transport via diffusion (extracellular to periplasm) (GLYCtex)
   Glycerol [extracellular space] <-> Glycerol [periplasm]
   Genes: k141_182_36 or k141_189_131 or k141_197_350 or k141_208_58 or k141_43_85

147. Glycine transport via diffusion (extracellular to periplasm) (GLYtex)
   Glycine [extracellular space] <-> Glycine [periplasm]
   Genes: k141_182_36 or k141_189_131 or k141_197_350 or k141_208_58 or k141_43_85

148. GMP transport via diffusion (extracellular to periplasm) (GMPtex)
   GMP [extracellular space] <-> GMP [periplasm]
   Genes: k141_182_36 or k141_189_131 or k141_197_350 or k141_208_58 or k141_43_85

149. Guanosine transport via diffusion (extracellular to periplasm) (GSNtex)
   Guanosine [extracellular space] <-> Guanosine [periplasm]
   Genes: k141_182_36 or k141_189_131 or k141_197_350 or k141_208_58 or k141_43_85

150. Glutathione transport via diffusion (extracellular to periplasm) (GTHRDtex)
   Reduced glutathione [extracellular space] <-> Reduced glutathione [periplasm]
   Genes: k141_182_36 or k141_189_131 or k141_197_350 or k141_208_58 or k141_43_85

151. GTP transport via diffusion (extracellular to periplasm) (GTPtex)
   GTP [extracellular space] <-> GTP [periplasm]
   Genes: k141_182_36 or k141_189_131 or k141_197_350 or k141_208_58 or k141_43_85

152. Hydrogen peroxide transport via diffusion (external) (H2O2tex)
   Hydrogen peroxide [extracellular space] <-> Hydrogen peroxide [periplasm]
   Genes: k141_182_36 or k141_189_131 or k141_197_350 or k141_208_58 or k141_43_85 (can also be spontaneous)

153. H2O transport via diffusion (extracellular to periplasm) (H2Otex)
   H2O [extracellular space] <-> H2O [periplasm]
   Genes: k141_125_4 or k141_182_36 or k141_187_110 or k141_189_131 or k141_197_350 or k141_208_58 or k141_43_85 (can also be spontaneous)

154. H2s transport via diffusion (extracellular to periplasm) (H2Stex)
   Hydrogen sulfide [extracellular space] <-> Hydrogen sulfide [periplasm]
   Genes: k141_182_36 or k141_189_131 or k141_197_350 or k141_208_58 or k141_43_85

155. Hydrogen transport via diffusion (extracellular to periplasm) (H2tex)
   Hydrogen [extracellular space] <-> Hydrogen [periplasm]
   Genes: k141_182_36 or k141_189_131 or k141_197_350 or k141_208_58 or k141_43_85 or (k141_171_136 and k141_187_95)

156. 3-hydroxycinnamic acid transport via diffusion (extracellular to periplasm) (HCINNMtex)
   3-hydroxycinnamic acid [extracellular space] <-> 3-hydroxycinnamic acid [periplasm]
   Genes: k141_182_36 or k141_189_131 or k141_197_350 or k141_208_58 or k141_43_85

157. Mercury (Hg+2) transport via diffusion (extracellular to periplasm) (HG2tex)
   Mercury charged 2 [extracellular space] <-> Mercury charged 2 [periplasm]
   Genes: k141_182_36 or k141_189_131 or k141_197_350 or k141_208_58 or k141_43_85

158. L-histidine transport via diffusion (extracellular to periplasm) (HIStex)
   L-Histidine [extracellular space] <-> L-Histidine [periplasm]
   Genes: k141_182_36 or k141_189_131 or k141_197_350 or k141_208_58 or k141_43_85

159. L-homoserine transport via diffusion (extracellular to periplasm) (HOMtex)
   L-Homoserine [extracellular space] <-> L-Homoserine [periplasm]
   Genes: k141_182_36 or k141_189_131 or k141_197_350 or k141_208_58 or k141_43_85

160. 3-(3-hydroxyphenyl)propionate transport via diffusion (extracellular to periplasm) (HPPPNtex)
   3-(3-hydroxy-phenyl)propionate [extracellular space] <-> 3-(3-hydroxy-phenyl)propionate [periplasm]
   Genes: k141_182_36 or k141_189_131 or k141_197_350 or k141_208_58 or k141_43_85

161. Hexanoate transport via diffusion (extracellular to periplasm) (HXAtex)
   Hexanoate (n-C6:0) [extracellular space] <-> Hexanoate (n-C6:0) [periplasm]
   Genes: k141_182_36 or k141_189_131 or k141_197_350 or k141_208_58 or k141_43_85

162. Hypoxanthine transport via diffusion (extracellular to periplasm) (HYXNtex)
   Hypoxanthine [extracellular space] <-> Hypoxanthine [periplasm]
   Genes: k141_182_36 or k141_189_131 or k141_197_350 or k141_208_58 or k141_43_85

163. Proton transport via diffusion (extracellular to periplasm) (Htex)
   H+ [extracellular space] <-> H+ [periplasm]
   Genes: k141_182_36 or k141_189_131 or k141_197_350 or k141_208_58 or k141_43_85

164. Citrate transport via diffusion extracellular to periplasm (ICITtex)
   Isocitrate [extracellular space] <-> Isocitrate [periplasm]
   Genes: k141_182_36 or k141_189_131 or k141_208_58 or k141_43_85

165. L-idonate transport via diffusion (extracellular to periplasm) (IDONtex)
   L-Idonate [extracellular space] <-> L-Idonate [periplasm]
   Genes: k141_182_36 or k141_189_131 or k141_197_350 or k141_208_58 or k141_43_85

166. L-isoleucine transport via diffusion (extracellular to periplasm) (ILEtex)
   L-Isoleucine [extracellular space] <-> L-Isoleucine [periplasm]
   Genes: k141_182_36 or k141_189_131 or k141_197_350 or k141_208_58 or k141_43_85

167. IMP transport via diffusion (extracellular to periplasm) (IMPtex)
   IMP [extracellular space] <-> IMP [periplasm]
   Genes: k141_182_36 or k141_189_131 or k141_197_350 or k141_208_58 or k141_43_85

168. Indole transport via diffusion (extracellular to periplasm) (INDOLEtex)
   Indole [extracellular space] <-> Indole [periplasm]
   Genes: k141_182_36 or k141_189_131 or k141_197_350 or k141_208_58 or k141_43_85

169. Inositol transport via diffusion (extracellular to periplasm) (INSTtex)
   Myo-Inositol [extracellular space] <-> Myo-Inositol [periplasm]
   Genes: k141_182_36 or k141_189_131 or k141_197_350 or k141_208_58 or k141_43_85

170. Isethionate transport via diffusion (extracellular to periplasm) (ISETACtex)
   Isethionic acid [extracellular space] <-> Isethionic acid [periplasm]
   Genes: k141_182_36 or k141_189_131 or k141_197_350 or k141_208_58 or k141_43_85

171. Potassium transport via diffusion (extracellular to periplasm) (Ktex)
   Potassium [extracellular space] <-> Potassium [periplasm]
   Genes: k141_182_36 or k141_189_131 or k141_197_350 or k141_208_58 or k141_43_85

172. L-alanyl-D-glutamate transport via diffusion (extracellular to periplasm) (LALADGLUtex)
   L-alanine-D-glutamate [extracellular space] <-> L-alanine-D-glutamate [periplasm]
   Genes: k141_182_36 or k141_189_131 or k141_208_58 or k141_43_85

173. L-alanyl-L-glutamate transport via diffusion (extracellular to periplasm) (LALALGLUtex)
   L-alanine-L-glutamate [extracellular space] <-> L-alanine-L-glutamate [periplasm]
   Genes: k141_182_36 or k141_189_131 or k141_208_58 or k141_43_85

174. Lactose transport via diffusion (extracellular to periplasm) (LCTStex)
   Lactose [extracellular space] <-> Lactose [periplasm]
   Genes: k141_182_36 or k141_189_131 or k141_197_350 or k141_208_58 or k141_43_85

175. L-leucine transport via diffusion (extracellular to periplasm) (LEUtex)
   L-Leucine [extracellular space] <-> L-Leucine [periplasm]
   Genes: k141_182_36 or k141_189_131 or k141_197_350 or k141_208_58 or k141_43_85

176. Lipoate transport via diffusion (extracellular to periplasm) (LIPOtex)
   Lipoate [extracellular space] <-> Lipoate [periplasm]
   Genes: k141_182_36 or k141_189_131 or k141_208_58 or k141_43_85

177. L-lysine transport via diffusion (extracellular to periplasm) (LYStex)
   L-Lysine [extracellular space] <-> L-Lysine [periplasm]
   Genes: k141_182_36 or k141_189_131 or k141_197_350 or k141_208_58 or k141_43_85

178. L-Lyxose transport via diffusion (extracellular to periplasm) (LYXtex)
   L-Lyxose [extracellular space] <-> L-Lyxose [periplasm]
   Genes: k141_182_36 or k141_189_131 or k141_197_350 or k141_208_58 or k141_43_85

179. L-lactate transport via diffusion (extracellular to periplasm) (L_LACtex)
   L-Lactate [extracellular space] <-> L-Lactate [periplasm]
   Genes: k141_182_36 or k141_189_131 or k141_197_350 or k141_208_58 or k141_43_85

180. D-Malate transport via diffusion (extracellular to periplasm) (MALDtex)
   D-Malate [extracellular space] <-> D-Malate [periplasm]
   Genes: k141_182_36 or k141_189_131 or k141_197_350 or k141_208_58 or k141_43_85

181. Malate transport via diffusion (extracellular to periplasm) (MALtex)
   L-Malate [extracellular space] <-> L-Malate [periplasm]
   Genes: k141_182_36 or k141_189_131 or k141_197_350 or k141_208_58 or k141_43_85

182. Mannose 6-phosphate transport via diffusion (extracellular to periplasm) (MAN6Ptex)
   D-Mannose 6-phosphate [extracellular space] <-> D-Mannose 6-phosphate [periplasm]
   Genes: k141_182_36 or k141_189_131 or k141_197_350 or k141_208_58 or k141_43_85

183. 2-O-alpha-mannosyl-D-glycerate transport via diffusion (extracellular to periplasm) (MANGLYCtex)
   2(alpha-D-Mannosyl)-D-glycerate [extracellular space] <-> 2(alpha-D-Mannosyl)-D-glycerate [periplasm]
   Genes: k141_182_36 or k141_189_131 or k141_197_350 or k141_208_58 or k141_43_85

184. D-mannose transport via diffusion (extracellular to periplasm) (MANtex)
   D-Mannose [extracellular space] <-> D-Mannose [periplasm]
   Genes: k141_182_36 or k141_189_131 or k141_197_350 or k141_208_58 or k141_43_85

185. Melibiose transport via diffusion (extracellular to periplasm) (MELIBtex)
   Melibiose [extracellular space] <-> Melibiose [periplasm]
   Genes: k141_182_36 or k141_189_131 or k141_197_350 or k141_208_58 or k141_43_85

186. Methanol transport via diffusion (extracellular to periplasm) (MEOHtex)
   Methanol [extracellular space] <-> Methanol [periplasm]
   Genes: k141_182_36 or k141_189_131 or k141_208_58 or k141_43_85 (can also be spontaneous)

187. D-methionine transport via diffusion (extracellular to periplasm) (METDtex)
   D-Methionine [extracellular space] <-> D-Methionine [periplasm]
   Genes: k141_182_36 or k141_189_131 or k141_197_350 or k141_208_58 or k141_43_85

188. L-methionine S-oxide diffusion (extracellular) (METSOX1tex)
   L-Methionine Sulfoxide [extracellular space] <-> L-Methionine Sulfoxide [periplasm]
   Genes: k141_182_36 or k141_189_131 or k141_197_350 or k141_208_58 or k141_43_85

189. L-methionine R-oxide diffusion (extracellular) (METSOX2tex)
   L-methionine-R-sulfoxide [extracellular space] <-> L-methionine-R-sulfoxide [periplasm]
   Genes: k141_182_36 or k141_189_131 or k141_197_350 or k141_208_58 or k141_43_85

190. L-methionine transport via diffusion (extracellular to periplasm) (METtex)
   L-Methionine [extracellular space] <-> L-Methionine [periplasm]
   Genes: k141_182_36 or k141_189_131 or k141_197_350 or k141_208_58 or k141_43_85

191. Magnesium (Mg+2) transport via diffusion (extracellular to periplasm) (MG2tex)
   Magnesium [extracellular space] <-> Magnesium [periplasm]
   Genes: k141_182_36 or k141_189_131 or k141_197_350 or k141_208_58 or k141_43_85

192. S-methyl-L-methionine transport via diffusion (extracellular to periplasm) (MMETtex)
   S-Methyl-L-methionine [extracellular space] <-> S-Methyl-L-methionine [periplasm]
   Genes: k141_182_36 or k141_189_131 or k141_197_350 or k141_208_58 or k141_43_85

193. Mannitol transport via diffusion (extracellular to periplasm) (MNLtex)
   D-Mannitol [extracellular space] <-> D-Mannitol [periplasm]
   Genes: k141_182_36 or k141_189_131 or k141_197_350 or k141_208_58 or k141_43_85

194. Manganese (Mn+2) transport via diffusion (extracellular to periplasm) (MNtex)
   Manganese [extracellular space] <-> Manganese [periplasm]
   Genes: k141_182_36 or k141_189_131 or k141_197_350 or k141_208_58 or k141_43_85

195. Molybdate transport via diffusion (extracellular to periplasm) (MOBDtex)
   Molybdate [extracellular space] <-> Molybdate [periplasm]
   Genes: k141_182_36 or k141_189_131 or k141_197_350 or k141_208_58 or k141_43_85

196. Methanesulfonate transport via diffusion (extracellular to periplasm) (MSO3tex)
   Methanesulfonate [extracellular space] <-> Methanesulfonate [periplasm]
   Genes: k141_182_36 or k141_189_131 or k141_197_350 or k141_208_58 or k141_43_85

197. Nitrious oxide transport via diffusion (extracellular to periplasm) (N2Otex)
   Nitrous oxide [extracellular space] <-> Nitrous oxide [periplasm]
   Genes: k141_182_36 or k141_189_131 or k141_197_350 or k141_208_58 or k141_43_85

198. Nicotinic acid transport via diffusion (extracellular to periplasm) (NACtex)
   Nicotinate [extracellular space] <-> Nicotinate [periplasm]
   Genes: k141_182_36 or k141_189_131 or k141_197_350 or k141_208_58 or k141_43_85

199. Sodium transport via diffusion (extracellular to periplasm) (NAtex)
   Sodium [extracellular space] <-> Sodium [periplasm]
   Genes: k141_182_36 or k141_189_131 or k141_197_350 or k141_208_58 or k141_43_85

200. Ammonia transport via diffusion (extracellular to periplasm) (NH4tex)
   Ammonium [extracellular space] <-> Ammonium [periplasm]
   Genes: k141_182_36 or k141_189_131 or k141_197_350 or k141_208_58 or k141_43_85 (can also be spontaneous)

201. Nickel transport via diffusion (extracellular to periplasm) (NI2tex)
   Nickel [extracellular space] <-> Nickel [periplasm]
   Genes: k141_182_36 or k141_189_131 or k141_197_350 or k141_208_58 or k141_43_85

202. NMN transport via diffusion (extracellular to periplasm) (NMNtex)
   NMN [extracellular space] <-> NMN [periplasm]
   Genes: k141_182_36 or k141_189_131 or k141_197_350 or k141_208_58 or k141_43_85

203. Nitrite transport via diffusion (extracellular to periplasm) (NO2tex)
   Nitrite [extracellular space] <-> Nitrite [periplasm]
   Genes: k141_182_36 or k141_189_131 or k141_197_350 or k141_208_58 or k141_43_85

204. Nitrate transport via diffusion (extracellular to periplasm) (NO3tex)
   Nitrate [extracellular space] <-> Nitrate [periplasm]
   Genes: k141_182_36 or k141_189_131 or k141_197_350 or k141_208_58 or k141_43_85

205. Nitric oxide transport via diffusion (extracellular to periplasm) (NOtex)
   Nitric oxide [extracellular space] <-> Nitric oxide [periplasm]
   Genes: k141_182_36 or k141_189_131 or k141_197_350 or k141_208_58 or k141_43_85

206. Superoxide anion transport via diffusion (extracellular to periplasm) (O2Stex)
   Superoxide anion [extracellular space] <-> Superoxide anion [periplasm]
   Genes: k141_182_36 or k141_189_131 or k141_197_350 or k141_208_58 or k141_43_85

207. Oxygen transport via diffusion (extracellular to periplasm) (O2tex)
   O2 [extracellular space] <-> O2 [periplasm]
   Genes: k141_182_36 or k141_189_131 or k141_197_350 or k141_208_58 or k141_43_85 (can also be spontaneous)

208. Oxaloacetate transport via diffusion extracellular to periplasm (OAAtex), EC 5.3.2.2
   Oxaloacetate [extracellular space] <-> Oxaloacetate [periplasm]
   Genes: k141_182_36 or k141_189_131 or k141_208_58 or k141_43_85

209. Octanoate transport via diffusion (extracellular to periplasm) (OCTAtex)
   Octanoate (n-C8:0) [extracellular space] <-> Octanoate (n-C8:0) [periplasm]
   Genes: k141_182_36 or k141_189_131 or k141_197_350 or k141_208_58 or k141_43_85

210. Ornithine transport via diffusion (extracellular to periplasm) (ORNtex)
   Ornithine [extracellular space] <-> Ornithine [periplasm]
   Genes: k141_182_36 or k141_189_131 or k141_197_350 or k141_208_58 or k141_43_85

211. Orotate transport via diffusion (extracellular to periplasm) (OROTtex)
   Orotate [extracellular space] <-> Orotate [periplasm]
   Genes: k141_182_36 or k141_189_131 or k141_197_350 or k141_208_58 or k141_43_85

212. Phenethylacetaldehyde transport via diffusion (extracellular to periplasm) (PACALDtex)
   Phenylacetaldehyde [extracellular space] <-> Phenylacetaldehyde [periplasm]
   Genes: k141_182_36 or k141_189_131 or k141_197_350 or k141_208_58 or k141_43_85

213. Phenethylamine transport via diffusion (extracellular to periplasm) (PEAMNtex)
   Phenethylamine [extracellular space] <-> Phenethylamine [periplasm]
   Genes: k141_182_36 or k141_189_131 or k141_197_350 or k141_208_58 or k141_43_85

214. Phosphoenolpyruvate transport via diffusion extracellular to periplasm (PEPtex)
   Phosphoenolpyruvate [extracellular space] <-> Phosphoenolpyruvate [periplasm]
   Genes: k141_182_36 or k141_189_131 or k141_208_58 or k141_43_85

215. L-phenylalanine transport via diffusion (extracellular to periplasm) (PHEtex)
   L-Phenylalanine [extracellular space] <-> L-Phenylalanine [periplasm]
   Genes: k141_182_36 or k141_189_131 or k141_197_350 or k141_208_58 or k141_43_85

216. Phosphate transport via diffusion (extracellular to periplasm) (PItex)
   Phosphate [extracellular space] <-> Phosphate [periplasm]
   Genes: k141_182_36 or k141_189_131 or k141_197_350 or k141_208_58 or k141_43_85

217. Pantothenate transport via diffusion (extracellular to periplasm) (PNTOtex)
   (R)-Pantothenate [extracellular space] <-> (R)-Pantothenate [periplasm]
   Genes: k141_182_36 or k141_189_131 or k141_197_350 or k141_208_58 or k141_43_85

218. Propanal transport via diffusion (extracellular to periplasm) (PPALtex)
   Propanal [extracellular space] <-> Propanal [periplasm]
   Genes: k141_182_36 or k141_189_131 or k141_197_350 or k141_208_58 or k141_43_85

219. Propionate transport via diffusion (PPAtex)
   Propionate (n-C3:0) [extracellular space] <-> Propionate (n-C3:0) [periplasm]
   Genes: k141_182_36 or k141_189_131 or k141_197_350 or k141_208_58 or k141_43_85

220. 3-phenylpropionate transport via diffusion (extracellular to periplasm) (PPPNtex)
   Phenylpropanoate [extracellular space] <-> Phenylpropanoate [periplasm]
   Genes: k141_182_36 or k141_189_131 or k141_197_350 or k141_208_58 or k141_43_85

221. Phosphonate transport via diffusion (extracellular to periplasm) (PPTtex)
   Phosphonate [extracellular space] <-> Phosphonate [periplasm]
   Genes: k141_182_36 or k141_189_131 or k141_197_350 or k141_208_58 or k141_43_85

222. L-Prolinylglycine transport via diffusion (extracellular to periplasm) (PROGLYtex)
   L-Prolinylglycine [extracellular space] <-> L-Prolinylglycine [periplasm]
   Genes: k141_182_36 or k141_189_131 or k141_197_350 or k141_208_58 or k141_43_85

223. L-proline transport via diffusion (extracellular to periplasm) (PROtex)
   L-Proline [extracellular space] <-> L-Proline [periplasm]
   Genes: k141_182_36 or k141_189_131 or k141_197_350 or k141_208_58 or k141_43_85

224. Phospho-L-serine transport via diffusion (extracellular to periplasm) (PSERtex)
   O-Phospho-L-serine [extracellular space] <-> O-Phospho-L-serine [periplasm]
   Genes: k141_182_36 or k141_189_131 or k141_197_350 or k141_208_58 or k141_43_85

225. Pseudouridine transport via diffusion (extracellular to periplasm) (PSURItex)
   Pseudouridine [extracellular space] <-> Pseudouridine [periplasm]
   Genes: k141_182_36 or k141_189_131 or k141_208_58 or k141_43_85

226. Putrescine transport via diffusion (extracellular to periplasm) (PTRCtex)
   Putrescine [extracellular space] <-> Putrescine [periplasm]
   Genes: k141_182_36 or k141_189_131 or k141_197_350 or k141_208_58 or k141_43_85

227. Pyridoxamine transport via diffusion (extracellular) (PYDAMtex)
   Pyridoxamine [extracellular space] <-> Pyridoxamine [periplasm]
   Genes: k141_182_36 or k141_189_131 or k141_208_58 or k141_43_85

228. Pyridoxine transport via diffusion (extracellular) (PYDXNtex)
   Pyridoxine [extracellular space] <-> Pyridoxine [periplasm]
   Genes: k141_182_36 or k141_189_131 or k141_208_58 or k141_43_85

229. Pyridoxal transport via diffusion (extracellular) (PYDXtex)
   Pyridoxal [extracellular space] <-> Pyridoxal [periplasm]
   Genes: k141_182_36 or k141_189_131 or k141_208_58 or k141_43_85

230. Pyruvate transport via diffusion (extracellular to periplasm) (PYRtex)
   Pyruvate [extracellular space] <-> Pyruvate [periplasm]
   Genes: k141_182_36 or k141_189_131 or k141_197_350 or k141_208_58 or k141_43_85

231. Quinate transport via diffusion (extracellular to periplasm) (QUIN2tex)
   Quinate [extracellular space] <-> Quinate [periplasm]
   Genes: k141_182_36 or k141_189_131 or k141_208_58 or k141_43_85

232. Ribose 5-phosphate transport via diffusion (extracellular to periplasm) (R5Ptex)
   Alpha-D-Ribose 5-phosphate [extracellular space] <-> Alpha-D-Ribose 5-phosphate [periplasm]
   Genes: k141_182_36 or k141_189_131 or k141_197_350 or k141_208_58 or k141_43_85

233. Raffinose transport transport via diffusion extracellular to periplasm (RAFFtex)
   Raffinose [extracellular space] <-> Raffinose [periplasm]
   Genes: k141_182_36 or k141_189_131 or k141_208_58 or k141_43_85

234. Ribose transport via diffusion (extracellular to periplasm) (RIBtex)
   D-Ribose [extracellular space] <-> D-Ribose [periplasm]
   Genes: k141_182_36 or k141_189_131 or k141_197_350 or k141_208_58 or k141_43_85

235. L-rhamnose transport via diffusion (extracellular to periplasm) (RMNtex)
   L-Rhamnose [extracellular space] <-> L-Rhamnose [periplasm]
   Genes: k141_182_36 or k141_189_131 or k141_197_350 or k141_208_58 or k141_43_85

236. D-sorbitol transport via diffusion (extracellular to periplasm) (SBTtex)
   D-Sorbitol [extracellular space] <-> D-Sorbitol [periplasm]
   Genes: k141_182_36 or k141_189_131 or k141_197_350 or k141_208_58 or k141_43_85

237. Selenate transport via diffusion (extracellular to periplasm) (SELtex)
   Selenate [extracellular space] <-> Selenate [periplasm]
   Genes: k141_182_36 or k141_189_131 or k141_208_58 or k141_43_85

238. L-serine transport via diffusion (extracellular to periplasm) (SERtex)
   L-Serine [extracellular space] <-> L-Serine [periplasm]
   Genes: k141_182_36 or k141_189_131 or k141_197_350 or k141_208_58 or k141_43_85

239. Shikimate transport via diffusion (extracellular to periplasm) (SKMtex)
   Shikimate [extracellular space] <-> Shikimate [periplasm]
   Genes: k141_182_36 or k141_189_131 or k141_197_350 or k141_208_58 or k141_43_85

240. Selenite transport via diffusion (extracellular to periplasm) (SLNTtex)
   Selenite [extracellular space] <-> Selenite [periplasm]
   Genes: k141_182_36 or k141_189_131 or k141_208_58 or k141_43_85

241. Sulfite transport via diffusion (extracellular to periplasm) (SO3tex)
   Sulfite [extracellular space] <-> Sulfite [periplasm]
   Genes: k141_182_36 or k141_189_131 or k141_197_350 or k141_208_58 or k141_43_85

242. Sulfate transport via diffusion (extracellular to periplasm) (SO4tex)
   Sulfate [extracellular space] <-> Sulfate [periplasm]
   Genes: k141_182_36 or k141_189_131 or k141_197_350 or k141_208_58 or k141_43_85

243. Spermidine transport via diffusion (extracellular to periplasm) (SPMDtex)
   Spermidine [extracellular space] <-> Spermidine [periplasm]
   Genes: k141_182_36 or k141_189_131 or k141_197_350 or k141_208_58 or k141_43_85

244. Succinate transport via diffusion (extracellular to periplasm) (SUCCtex)
   Succinate [extracellular space] <-> Succinate [periplasm]
   Genes: k141_182_36 or k141_189_131 or k141_197_350 or k141_208_58 or k141_43_85

245. Sucrose transport transport via diffusion (extracellular to periplasm) (SUCRtex)
   Sucrose [extracellular space] <-> Sucrose [periplasm]
   Genes: k141_182_36 or k141_189_131 or k141_208_58 or k141_43_85

246. Sucrose transport via permease (SUCtpp)
   Sucrose [periplasm] -> Sucrose [cytosol]
   Genes: k141_171_72

247. Sulfoaceate transport via diffusion (extracellular to periplasm) (SULFACtex)
   Sulfoacetate [extracellular space] <-> Sulfoacetate [periplasm]
   Genes: k141_182_36 or k141_189_131 or k141_197_350 or k141_208_58 or k141_43_85

248. D Tagatose transport via diffusion extracellular to periplasm (TAGtex)
   D-Tagatose [extracellular space] <-> D-Tagatose [periplasm]
   Genes: k141_182_36 or k141_189_131 or k141_208_58 or k141_43_85

249. D-tartrate transport via diffusion (extracellular to periplasm) (TARTRDtex)
   D-tartrate [extracellular space] <-> D-tartrate [periplasm]
   Genes: k141_182_36 or k141_189_131 or k141_208_58 or k141_43_85

250. Tartrate transport via diffusion (extracellular to periplasm) (TARTRtex)
   L-tartrate [extracellular space] <-> L-tartrate [periplasm]
   Genes: k141_182_36 or k141_189_131 or k141_197_350 or k141_208_58 or k141_43_85

251. Taurine transport via diffusion (extracellular to periplasm) (TAURtex)
   Taurine [extracellular space] <-> Taurine [periplasm]
   Genes: k141_182_36 or k141_189_131 or k141_197_350 or k141_208_58 or k141_43_85

252. Thiocyanate transport via diffusion (extracellular to periplasm) (TCYNTtex)
   Thiocyanate [extracellular space] <-> Thiocyanate [periplasm]
   Genes: k141_182_36 or k141_189_131 or k141_197_350 or k141_208_58 or k141_43_85

253. Tetrathionate transport via diffusion extracellular to periplasm (TETtex)
   Tetrathionate [extracellular space] <-> Tetrathionate [periplasm]
   Genes: k141_182_36 or k141_189_131 or k141_208_58 or k141_43_85

254. Thymidine transport via diffusion (extracellular to periplasm) (THMDtex)
   Thymidine [extracellular space] <-> Thymidine [periplasm]
   Genes: k141_182_36 or k141_189_131 or k141_197_350 or k141_208_58 or k141_43_85

255. Thiamine transport via diffusion (extracellular to periplasm) (THMtex)
   Thiamin [extracellular space] <-> Thiamin [periplasm]
   Genes: k141_182_36 or k141_189_131 or k141_197_350 or k141_208_58 or k141_43_85

256. Phospho-L-threonine transport via diffusion (extracellular to periplasm) (THRPtex)
   L-Threonine O-3-phosphate [extracellular space] <-> L-Threonine O-3-phosphate [periplasm]
   Genes: k141_182_36 or k141_189_131 or k141_197_350 or k141_208_58 or k141_43_85

257. L-threonine transport via diffusion (extracellular to periplasm) (THRtex)
   L-Threonine [extracellular space] <-> L-Threonine [periplasm]
   Genes: k141_182_36 or k141_189_131 or k141_197_350 or k141_208_58 or k141_43_85

258. Thymine transport via diffusion (extracellular to periplasm) (THYMtex)
   Thymine [extracellular space] <-> Thymine [periplasm]
   Genes: k141_182_36 or k141_189_131 or k141_197_350 or k141_208_58 or k141_43_85

259. Trimethylamine N-oxide transport via diffusion (extracellular to periplasm) (TMAOtex)
   Trimethylamine N-oxide [extracellular space] <-> Trimethylamine N-oxide [periplasm]
   Genes: k141_182_36 or k141_189_131 or k141_197_350 or k141_208_58 or k141_43_85

260. Trimethylamine transport via diffusion (extracellular to periplasm) (TMAtex)
   Trimethylamine [extracellular space] <-> Trimethylamine [periplasm]
   Genes: k141_182_36 or k141_189_131 or k141_197_350 or k141_208_58 or k141_43_85

261. Trehalose transport via diffusion (extracellular to periplasm) (TREtex)
   Trehalose [extracellular space] <-> Trehalose [periplasm]
   Genes: k141_182_36 or k141_189_131 or k141_197_350 or k141_208_58 or k141_43_85

262. L-tryptophan transport via diffusion (extracellular to periplasm) (TRPtex)
   L-Tryptophan [extracellular space] <-> L-Tryptophan [periplasm]
   Genes: k141_182_36 or k141_189_131 or k141_197_350 or k141_208_58 or k141_43_85

263. Thiosulfate transport via diffusion (extracellular to periplasm) (TSULtex)
   Thiosulfate [extracellular space] <-> Thiosulfate [periplasm]
   Genes: k141_182_36 or k141_189_131 or k141_197_350 or k141_208_58 or k141_43_85

264. Tetracycline transport via diffusion (extracellular to periplasm) (TTRCYCtex)
   Tetracycline [extracellular space] <-> Tetracycline [periplasm]
   Genes: k141_182_36 or k141_189_131 or k141_208_58 or k141_43_85

265. Tyramine transport via diffusion (extracellular to periplasm) (TYMtex)
   Tyramine [extracellular space] <-> Tyramine [periplasm]
   Genes: k141_182_36 or k141_189_131 or k141_197_350 or k141_208_58 or k141_43_85

266. Phopho-L-tyrosine transport via diffusion (extracellular to periplasm) (TYRPtex)
   Phosphotyrosine [extracellular space] <-> Phosphotyrosine [periplasm]
   Genes: k141_182_36 or k141_189_131 or k141_197_350 or k141_208_58 or k141_43_85

267. L-tyrosine transport via diffusion (extracellular to periplasm) (TYRtex)
   L-Tyrosine [extracellular space] <-> L-Tyrosine [periplasm]
   Genes: k141_182_36 or k141_189_131 or k141_197_350 or k141_208_58 or k141_43_85

268. UDP-N-acetyl-D-glucosamine transport via diffusion (extracellular to periplasm) (UACGAMtex)
   UDP-N-acetyl-D-glucosamine [extracellular space] <-> UDP-N-acetyl-D-glucosamine [periplasm]
   Genes: k141_182_36 or k141_189_131 or k141_197_350 or k141_208_58 or k141_43_85

269. UDP-N-acetyl-D-galactosamine transport via diffusion (extracellular to periplasm) (UDPACGALtex)
   UDP-N-acetyl-D-galactosamine [extracellular space] <-> UDP-N-acetyl-D-galactosamine [periplasm]
   Genes: k141_182_36 or k141_189_131 or k141_197_350 or k141_208_58 or k141_43_85

270. UDPgalactose transport via diffusion (extracellular to periplasm) (UDPGALtex)
   UDPgalactose [extracellular space] <-> UDPgalactose [periplasm]
   Genes: k141_182_36 or k141_189_131 or k141_197_350 or k141_208_58 or k141_43_85

271. UDP-D-glucuronate transport via diffusion (extracellular to periplasm) (UDPGLCURtex)
   UDP-D-glucuronate [extracellular space] <-> UDP-D-glucuronate [periplasm]
   Genes: k141_182_36 or k141_189_131 or k141_197_350 or k141_208_58 or k141_43_85

272. UDPglucose transport via diffusion (extracellular to periplasm) (UDPGtex)
   UDPglucose [extracellular space] <-> UDPglucose [periplasm]
   Genes: k141_182_36 or k141_189_131 or k141_197_350 or k141_208_58 or k141_43_85

273. UMP transport via diffusion (extracellular to periplasm) (UMPtex)
   UMP [extracellular space] <-> UMP [periplasm]
   Genes: k141_182_36 or k141_189_131 or k141_197_350 or k141_208_58 or k141_43_85

274. Uric acid transport (URATEtex)
   Urate [extracellular space] <-> Urate [periplasm]
   Genes: k141_182_36 or k141_189_131 or k141_208_58 or k141_43_85

275. Uracil transport via diffusion (extracellular to periplasm) (URAtex)
   Uracil [extracellular space] <-> Uracil [periplasm]
   Genes: k141_182_36 or k141_189_131 or k141_197_350 or k141_208_58 or k141_43_85

276. Urea transport via diffusion (extracellular to periplasm) (UREAtex)
   Urea [extracellular space] <-> Urea [periplasm]
   Genes: k141_182_36 or k141_189_131 or k141_197_350 or k141_208_58 or k141_43_85

277. L-valine transport via diffusion (extracellular to periplasm) (VALtex)
   L-Valine [extracellular space] <-> L-Valine [periplasm]
   Genes: k141_182_36 or k141_189_131 or k141_197_350 or k141_208_58 or k141_43_85

278. Xanthine transport via diffusion (extracellular to periplasm) (XANtex)
   Xanthine [extracellular space] <-> Xanthine [periplasm]
   Genes: k141_182_36 or k141_189_131 or k141_197_350 or k141_208_58 or k141_43_85

279. XMP transport via diffusion (extracellular to periplasm) (XMPtex)
   Xanthosine 5'-phosphate [extracellular space] <-> Xanthosine 5'-phosphate [periplasm]
   Genes: k141_182_36 or k141_189_131 or k141_197_350 or k141_208_58 or k141_43_85

280. Xanthosine transport via diffusion (extracellular to periplasm) (XTSNtex)
   Xanthosine [extracellular space] <-> Xanthosine [periplasm]
   Genes: k141_182_36 or k141_189_131 or k141_197_350 or k141_208_58 or k141_43_85

281. L-xylulose transport via diffusion (extracellular to periplasm) (XYLUtex)
   L-Xylulose [extracellular space] <-> L-Xylulose [periplasm]
   Genes: k141_182_36 or k141_189_131 or k141_197_350 or k141_208_58 or k141_43_85

282. D-xylose transport via diffusion (extracellular to periplasm) (XYLtex)
   D-Xylose [extracellular space] <-> D-Xylose [periplasm]
   Genes: k141_182_36 or k141_189_131 or k141_197_350 or k141_208_58 or k141_43_85

283. Zinc (Zn+2) transport via diffusion (extracellular to periplasm) (Zn2tex)
   Zinc [extracellular space] <-> Zinc [periplasm]
   Genes: k141_182_36 or k141_189_131 or k141_197_350 or k141_208_58 or k141_43_85